lane122s000519_bin.1.s (franciscozorrilla/soil_auxo): Propanoate metabolism
Organism: an organism or community that the file does not name
3 reactions and 3 genes.
The model file names no subsystems; reactions are grouped by the subsystem or pathway that their identifiers have in BiGG, VMH, KEGG or MetaCyc, so a group may be only a fragment of its pathway.

1. Acetyl-CoA synthase (propionate), EC 6.2.1.17
   ATP + Coenzyme A + Propionate (n-C3:0) → AMP + Propanoyl-CoA + Diphosphate  (cytosol)
   Genes: NODE_9_length_121057_cov_11_453182_3

2. Propionyl-CoA carboxylase, EC 6.4.1.3
   ATP + Bicarbonate + Propanoyl-CoA → ADP + H+ + (S)-Methylmalonyl-CoA + Phosphate  (cytosol)
   Genes: NODE_18_length_76283_cov_9_724261_45 or NODE_35_length_36797_cov_6_351879_22

3. (S)-Methylmalonate semialdehyde:NAD+ oxidoreductase (CoA-propanoylating), EC 1.2.1.27
   Coenzyme A + (S)-Methylmalonate semialdehyde + Nicotinamide adenine dinucleotide → CO2 + Nicotinamide adenine dinucleotide - reduced + Propanoyl-CoA  (cytosol)